1841867.273 (emmamglass/ProbioticsAndWomensHealth): Thiamine metabolism
Organism: Merdimmobilis hominis
9 reactions and 9 genes.
The model file names no subsystems; reactions are grouped by the subsystem or pathway that their identifiers have in BiGG, VMH, KEGG or MetaCyc, so a group may be only a fragment of its pathway.
Gene identifiers with a prefix, such as awo:Awo_c05150, appear to be sequence matches in KEGG and can belong to other species.

- Toxopyrimidine + ATP ⇌ ADP + H+ + 4-Amino-5-phosphomethyl-2-methylpyrimidine in the cytosol. Hydroxymethylpyrimidine Kinase (Phosphorylating) (EC 2.7.1.49), encoded by awo:Awo_c05150.
- ATP + 4-Amino-5-phosphomethyl-2-methylpyrimidine ⇌ ADP + 4-Amino-2-methyl-5-diphosphomethylpyrimidine in the cytosol. Hydroxymethylpyrimidine Phosphokinase (EC 2.7.4.7), encoded by awo:Awo_c05150.
- H+ + 4-Methyl-5--2-phosphoethyl-thiazole + 4-Amino-2-methyl-5-diphosphomethylpyrimidine ⇌ Thiamine phosphate + PPi in the cytosol. Tmp-Ppase (EC 2.5.1.3), encoded by csci:HDCHBGLK_02135.
- H2O + Thiamine phosphate → Phosphate + H+ + Thiamin in the cytosol. Rxnqt-4191.D (EC 3.1.3.-, 3.1.3.100, 3.1.3.2), encoded by ccel:CCDG5_1287 or psuu:Psuf_007680.
- Thiamin + ATP ⇌ AMP + TPP + H+ in the cytosol. Thiamine Pyrophosphokinase (EC 2.7.6.2), encoded by ccel:CCDG5_1286.
- H2O + TPP ⇌ Phosphate + H+ + Thiamine phosphate in the cytosol. Thiamin Diphosphate Phosphohydrolase (EC 3.6.1.15), encoded by ccel:CCDG5_1287 or psuu:Psuf_007680 or mbg:BN140_1442.
- 4-Methyl-5--2-hydroxyethyl-thiazole + ATP ⇌ 4-Methyl-5--2-phosphoethyl-thiazole + ADP + H+ in the cytosol. Hydroxyethylthiazole Kinase (EC 2.7.1.50), encoded by lacy:A4V08_32370.
- Pyruvate + H+ + Glyceraldehyde3-phosphate → CO2 + 1-deoxy-D-xylulose5-phosphate in the cytosol. 1-Deoxy-D-Xylulose-5-Phosphate Synthase (EC 2.2.1.7), encoded by ccel:CCDG5_1056.
- Toxopyrimidine + 4-Methyl-5--2-hydroxyethyl-thiazole → H2O + Thiamin in the cytosol. Thiamin Hydrolase (EC 3.5.99.2), encoded by cbk:CLL_A1417.